Path2Models BMID000000142237: Isoquinoline alkaloid biosynthesis
Organism: Tetrapisispora phaffii (strain ATCC 24235 / CBS 4417 / NBRC 1672 / NRRL Y-8282 / UCD 70-5)
2 reactions and 4 genes.
The model assigns no subsystems; reactions are grouped by the KEGG pathway of their KEGG reaction, so a group may be only a fragment of its pathway. Arrows are two-way because the pipeline did not curate directions.

1. L-tyrosine:2-oxoglutarate aminotransferase, EC 2.6.1.1, 2.6.1.5, 2.6.1.57, 2.6.1.9
   2-oxoglutarate + L-tyrosine zwitterion <=> 3-(4-hydroxyphenyl)pyruvate + L-glutamate  (intracellular)
   Genes: ARO8 [TPHA_0D03370] or AAT2 [TPHA_0G02780] or AAT1 [TPHA_0G03160] or HIS5 [TPHA_0F01260]

2. L-Tyrosine:oxygen oxidoreductase (deaminating), EC 1.4.3.2
   H(+) + H2O + dioxygen + L-tyrosine zwitterion <=> H(+) + NH4(+) + 3-(4-hydroxyphenyl)pyruvate + hydrogen peroxide  (intracellular)
   Genes: ARO8 [TPHA_0D03370] or HIS5 [TPHA_0F01260] or AAT2 [TPHA_0G02780] or AAT1 [TPHA_0G03160]